Transport, Outer Membrane in an organism or community that the file does not name
Subsystem of mcapsBath (ChristianLieven/memote-m-capsulatus), a genome-scale metabolic model of an organism or community that the file does not name. It holds 3 reactions.
The model file names no subsystems; reactions are grouped by the subsystem or pathway that their identifiers have in BiGG, VMH, KEGG or MetaCyc, so a group may be only a fragment of its pathway.

1. methane transport via diffusion (extracellular to periplasm) (CH4tex)
   methane [extracellular] ⇌ methane [periplasm]

2. guanine transport via diffusion (extracellular to periplasm) (GUAtex)
   guanine [extracellular] ⇌ guanine [periplasm]

3. Nitrogen exchange, diffusion (extra-organism to periplasm) (N2tex)
   dinitrogen [extracellular] ⇌ dinitrogen [periplasm]
   MetaNetX MNXR3686